Taurine and hypotaurine metabolism in Escherichia coli KTE26
Subsystem of AGORA2 Escherichia coli KTE26, a genome-scale metabolic model of Escherichia coli KTE26, version 2.01. It holds 3 reactions and 7 genes.

reaction | equation | compartment | EC | gene rule | PMID
LCYSTCBOXL: 3-Sulfoalanine Carboxy-Lyase | L-cysteate(1-) + H+ => CO2 + Taurine | cytosol | 4.1.1.15, 4.1.1.29 | WP_001295380.1 or WP_000978649.1 | -
TAUAT: L-arginine:taurine amidinotransferase | L-arginine + Taurine <=> Ornithine + Taurocyamine | cytosol | - | WEK_RS01750 or WEK_RS09760 or WEK_RS22800 or WEK_RS18215 | -
r0381: Hypotaurine:NAD+ Oxidoreductase | H2O + Hypotaurine + NAD+ <=> H+ + NADH + Taurine | cytosol | - | WP_000160811.1 | -